A KEGG organism pathway
Organism: Rhodococcus sp. WMMA185 (Prokaryotes > Bacteria > Actinomycetota > Rhodococcus)
The steps and any description are KEGG's general ones. This genome's genes are matched to them by orthology.

## Reaction sequence 1
1) Triacylglycerol => 1,2-Diacyl-sn-glycerol. Triacylglycerol + H2O <=> 1,2-Diacyl-sn-glycerol + Fatty acid (R02250, EC 3.1.1.3). Catalysed by triacylglycerol lipase: BFN03_12020, BFN03_15610.
2) 1,2-Diacyl-sn-glycerol => 1-Acylglycerol. 1,2-Diacyl-sn-glycerol + H2O <=> 1-Acylglycerol + Fatty acid (R02687, EC 3.1.1.3). Catalysed by triacylglycerol lipase: BFN03_12020, BFN03_15610.
3) 1-Acylglycerol => Glycerol. 1-Acylglycerol + H2O <=> Glycerol + Fatty acid (R01351, EC 3.1.1.23). Catalysed by acylglycerol lipase: BFN03_00240.

## Further reactions
- sn-Glycerol 3-phosphate => 1-Acyl-sn-glycerol 3-phosphate. sn-Glycerol 3-phosphate + Acyl-CoA <=> 1-Acyl-sn-glycerol 3-phosphate + CoA (R00851, EC 2.3.1.15). Catalysed by glycerol-3-phosphate O-acyltransferase: BFN03_01670.
- 1-Acyl-sn-glycerol 3-phosphate => Phosphatidate. Phosphatidate + CoA <=> 1-Acyl-sn-glycerol 3-phosphate + Acyl-CoA (R02241, EC 2.3.1.51). Catalysed by 1-acyl-sn-glycerol-3-phosphate acyltransferase: BFN03_09640.
- 1,2-Diacyl-sn-glycerol => Triacylglycerol. Triacylglycerol + CoA <=> 1,2-Diacyl-sn-glycerol + Acyl-CoA (R02251, EC 2.3.1.20). Catalysed by wax synthase / diacylglycerol O-acyltransferase: BFN03_06595, BFN03_11695, BFN03_07960, BFN03_01675, BFN03_01075, BFN03_04565, BFN03_07950; diacylglycerol O-acyltransferase / trehalose O-mycolyltransferase / mycolyltransferase Ag85: BFN03_17110, BFN03_17115, BFN03_08150, BFN03_13040, BFN03_13045, BFN03_13050, BFN03_13055, BFN03_13345, BFN03_18585.
- sn-Glycerol 3-phosphate => Glycerol. sn-Glycerol 3-phosphate + H2O <=> Glycerol + Orthophosphate (R00841, EC 3.1.3.21). Catalysed by glycerol-1-phosphatase: BFN03_08775.
- Glycerol => sn-Glycerol 3-phosphate. ATP + Glycerol <=> ADP + sn-Glycerol 3-phosphate (R00847, EC 2.7.1.30). Catalysed by glycerol kinase: BFN03_18350.
- 1,2-Diacyl-sn-glycerol => Phosphatidate. ATP + 1,2-Diacyl-sn-glycerol <=> ADP + Phosphatidate (R02240, EC 2.7.1.107). Catalysed by diacylglycerol kinase (ATP): BFN03_06375, BFN03_00510.
- D-Glyceraldehyde <=> D-Glycerate. D-Glyceraldehyde + NAD+ + H2O <=> D-Glycerate + NADH + H+ (R01752, EC 1.2.1.3). Catalysed by aldehyde dehydrogenase (NAD+): BFN03_11920, BFN03_00735.
- D-Glycerate => 2-Phospho-D-glycerate. D-Glycerate + ATP <=> 2-Phospho-D-glycerate + ADP (R08572, EC 2.7.1.165). Catalysed by glycerate 2-kinase: BFN03_07160, BFN03_09910.
- Glycerol <=> D-Glyceraldehyde. Glycerol + NADP+ <=> D-Glyceraldehyde + NADPH + H+ (R01041, EC 1.1.1.2). Catalysed by alcohol dehydrogenase (NADP+): BFN03_12935.

This pathway is Glycerolipid metabolism - Rhodococcus sp. WMMA185.
KEGG pathway rhw00561
Class: Metabolism > Lipid metabolism

## Modules complete in this genome
- Acylglycerol degradation (M00098)
